AGORA2 Escherichia coli O104 H4 str GOS2: Cell wall biosynthesis
Organism: Escherichia coli O104 H4 str GOS2
39 reactions and 36 genes.

1. R07384
   CMP + 2 H+ + Plasmenylethanolamine ⇌ 1-Alkenyl-2-acylglycerol + CDP-ethanolamine(1-)  (cytosol)
   Genes: WP_000964131.1 or IQC_RS0102865

2. Ethanolamine ammonia-lyase, EC 4.3.1.7
   Ethanolamine → Acetaldehyde + Ammonium  (cytosol)
   Genes: IQC_RS0116475 or (WP_000372364.1 or IQC_RS0116470) or (WP_000423729.1 or IQC_RS0119425)

3. Ethanolamine phosphorylase, EC 4.99.1.-
   Ethanolamine + phosphate → (2-Aminoethyl)phosphonate + Hydrogen peroxide  (cytosol)
   Genes: IQC_RS0109695

4. glucosamine-1-phosphate N-acetyltransferase, EC 2.3.1.157
   Acetyl-CoA + D-Glucosamine 1-phosphate → N-Acetyl-D-glucosamine 1-phosphate + CoA + H+  (cytosol)
   Genes: 1038927.5.229_5_4.peg

5. glutamine synthetase (uaaAgld), EC 6.3.1.2
   ATP + Ammonium + Undecaprenyl-diphospho-N-acetylmuramoyl-(N-acetylglucosamine)-L-alanyl-D-glutamyl-L-lysyl-D-alanyl-D-alanine → ADP + H+ + phosphate + Undecaprenyl-diphospho-N-acetylmuramoyl-(N-acetylglucosamine)-L-alanyl-D-glutaminyl-L-lysyl-D-alanyl-D-alanine  (cytosol)
   Genes: IQC_RS0121885

6. 3-hydroxybutyryl-CoA dehydrogenase, EC 1.1.1.157
   3-hydroxyadipyl-CoA + NAD+ → 2 H+ + NADH + 3-Oxoadipyl-CoA  (cytosol)

7. Hexadecanoyl(palmitoyl)-glycerol-3-phosphate O-acyltransferase
   Glycerol 3-phosphate + fa6coa,Iso-C16:0 CoA Isohexadecanoyl-CoA ⇌ 1-hexadecanoyl-sn-glycerol 3-phosphate + CoA  (cytosol)
   Genes: (WP_001272796.1 or IQC_RS0100270) or (IQC_RS0119220 and IQC_RS0109095)

8. phosphoglucosamine mutase, EC 5.4.2.10
   D-Glucosamine 1-phosphate ⇌ D-Glucosamine 6-phosphate  (cytosol)
   Genes: 1038927.5.3137_3.peg

9. Stearoyl-glycerol-3-phosphate O-acyltransferase
   Glycerol 3-phosphate + Stearoyl-CoA (n-C18:0CoA) → 1-octadecanoyl-sn-glycerol 3-phosphate + CoA  (cytosol)
   Genes: (WP_001272796.1 or IQC_RS0100270) or (IQC_RS0109095 and IQC_RS0119220)

10. Tetradecanoyl-CoA(myristoyl)-glycerol-3-phosphate O-acyltransferase
   Glycerol 3-phosphate + Tetradecanoyl-CoA (n-C14:0CoA) ⇌ 1-tetradecanoyl-sn-glycerol 3-phosphate + CoA  (cytosol)
   Genes: (WP_001272796.1 or IQC_RS0100270) or (IQC_RS0119220 and IQC_RS0109095)

11. dTDP-4-amino-4,6-dideoxy-D-glucose transaminase, EC 2.6.1.59
   dTDP-4-dehydro-6-deoxy-alpha-D-glucose(2-) + L-glutamate → 2-Oxoglutarate + dTDP-4-amino-4,6-dideoxy-D-galactose  (cytosol)
   Genes: IQC_RS0121175

12. dTDP-4-amino-4,6-dideoxy-D-glucose acetyltransferase, EC 2.3.1.210
   Acetyl-CoA + dTDP-4-amino-4,6-dideoxy-D-galactose → CoA + dTDP-4-acetamido-4,6-dideoxy-D-galactose + H+  (cytosol)
   Genes: IQC_RS0121180

13. DTDP-4-Dehydrorhamnose 3, 5-Epimerase, EC 5.1.3.13
   dTDP-4-dehydro-6-deoxy-alpha-D-glucose(2-) → dTDP-4-dehydro-6-deoxy-L-mannose(2-)  (cytosol)

14. myristoyl-lipoteichoic acid synthesis (n=24), linked, N-acetylglucosamine substituted, EC 2.7.8.-
   Myristoyllipoteichoic acid (n=24), linked, unsubstituted + 24 UDP-N-acetyl-alpha-D-glucosamine(2-) ⇌ 24 H+ + Myristoyllipoteichoic acid (n=24), linked, N-acetyl-D-glucosamine + 24 UDP  (cytosol)
   Genes: IQC_RS0121210

15. palmitoyl-lipoteichoic acid synthesis (n=24), linked, N-acetylglucosamine substituted, EC 2.7.8.-
   Palmitoyllipoteichoic acid (n=24), linked, unsubstituted + 24 UDP-N-acetyl-alpha-D-glucosamine(2-) ⇌ 24 H+ + Palmitoyllipoteichoic acid (n=24), linked, N-acetyl-D-glucosamine + 24 UDP  (cytosol)
   Genes: IQC_RS0121210

16. stearoyl-lipoteichoic acid synthesis (n=24), linked, N-acetylglucosamine substituted, EC 2.7.8.-
   Stearoyllipoteichoic acid (n=24), linked, unsubstituted + 24 UDP-N-acetyl-alpha-D-glucosamine(2-) ⇌ 24 H+ + Stearoyllipoteichoic acid (n=24), linked, N-acetyl-D-glucosamine + 24 UDP  (cytosol)
   Genes: IQC_RS0121210

17. anteisopentadecanoyl-lipoteichoic acid synthesis (n=24), linked, N-acetylglucosamine substituted, EC 2.7.8.-
   Anteisopentadecanoyllipoteichoic acid (n=24), linked, unsubstituted + 24 UDP-N-acetyl-alpha-D-glucosamine(2-) ⇌ Anteisopentadecanoyllipoteichoic acid (n=24), linked, N-acetyl-D-glucosamine + 24 H+ + 24 UDP  (cytosol)
   Genes: IQC_RS0121210

18. anteisoheptadecanoyl-lipoteichoic acid synthesis (n=24), linked, N-acetylglucosamine substituted, EC 2.7.8.-
   Anteisoheptadecanoyllipoteichoic acid (n=24), linked, unsubstituted + 24 UDP-N-acetyl-alpha-D-glucosamine(2-) ⇌ Anteisoheptadecanoyllipoteichoic acid (n=24), linked, N-acetyl-D-glucosamine + 24 H+ + 24 UDP  (cytosol)
   Genes: IQC_RS0121210

19. isotetradecanoyl-lipoteichoic acid synthesis (n=24), linked, N-acetylglucosamine substituted, EC 2.7.8.-
   Isotetradecanoyllipoteichoic acid (n=24), linked, unsubstituted + 24 UDP-N-acetyl-alpha-D-glucosamine(2-) ⇌ 24 H+ + Isotetradecanoyllipoteichoic acid (n=24), linked, N-acetyl-D-glucosamine + 24 UDP  (cytosol)
   Genes: IQC_RS0121210

20. isopentadecanoyl-lipoteichoic acid synthesis (n=24), linked, N-acetylglucosamine substituted, EC 2.7.8.-
   Isopentadecanoyllipoteichoic acid (n=24), linked, unsubstituted + 24 UDP-N-acetyl-alpha-D-glucosamine(2-) ⇌ 24 H+ + Isopentadecanoyllipoteichoic acid (n=24), linked, N-acetyl-D-glucosamine + 24 UDP  (cytosol)
   Genes: IQC_RS0121210

21. isohexadecanoyl-lipoteichoic acid synthesis (n=24), linked, N-acetylglucosamine substituted, EC 2.7.8.-
   Isohexadecanoyllipoteichoic acid (n=24), linked, unsubstituted + 24 UDP-N-acetyl-alpha-D-glucosamine(2-) ⇌ 24 H+ + Isohexadecanoyllipoteichoic acid (n=24), linked, N-acetyl-D-glucosamine + 24 UDP  (cytosol)
   Genes: IQC_RS0121210

22. isoheptadecanoyl-lipoteichoic acid synthesis (n=24), linked, N-acetylglucosamine substituted, EC 2.7.8.-
   Isoheptadecanoyllipoteichoic acid (n=24), linked, unsubstituted + 24 UDP-N-acetyl-alpha-D-glucosamine(2-) ⇌ 24 H+ + Isoheptadecanoyllipoteichoic acid (n=24), linked, N-acetyl-D-glucosamine + 24 UDP  (cytosol)
   Genes: IQC_RS0121210

23. UDP-N-acetylenolpyruvoylglucosamine reductase, EC 1.1.1.158
   H+ + NADPH + UDP-N-acetyl-3-O-(1-carboxyvinyl)-D-glucosamine → NADP+ + UDP-N-acetylmuramate  (cytosol)
   Genes: IQC_RS0113470 or WP_001016695.1

24. UDP-N-acetylmuramoyl-L-alanine synthetase, EC 6.3.2.8
   L-alanine + ATP + UDP-N-acetylmuramate → ADP + H+ + phosphate + UDP-N-acetylmuramoyl-L-alanine  (cytosol)
   Genes: IQC_RS0102885 or (WP_000919231.1 or WP_000044868.1)

25. UDP-N-acetylmuramoyl-L-alanyl-D-glutamate synthetase, EC 6.3.2.9
   ATP + D-Glutamate + UDP-N-acetylmuramoyl-L-alanine → ADP + H+ + phosphate + UDP-N-acetylmuramoyl-L-alanyl-D-glutamate  (cytosol)
   Genes: IQC_RS0102870

26. UDP-N-acetylmuramoyl-L-alanyl-D-glutamate:L-lysine ligase
   ATP + L-lysine + UDP-N-acetylmuramoyl-L-alanyl-D-glutamate ⇌ ADP + H+ + phosphate + UDP-N-acetylmuramoyl-L-alanyl-alpha-D-glutamyl-L-lysine  (cytosol)
   Genes: WP_000192748.1 or IQC_RS0120845

27. UDP-N-acetylmuramoyl-L-alanyl-D-glutamyl-meso-2,6-diaminopimelate synthetase, EC 6.3.2.13
   meso-2,6-Diaminoheptanedioate + ATP + UDP-N-acetylmuramoyl-L-alanyl-D-glutamate → ADP + H+ + phosphate + UDP-N-acetylmuramoyl-L-alanyl-D-gamma-glutamyl-meso-2,6-diaminopimelate  (cytosol)
   Genes: IQC_RS0102855

28. UDP-N-acetylmuramoyl-L-alanyl-D-glutamyl-meso-2,6-diaminopimeloyl-D-alanyl-D-alanine synthetase, EC 6.3.2.15
   D-Alanyl-D-alanine + ATP + UDP-N-acetylmuramoyl-L-alanyl-D-gamma-glutamyl-meso-2,6-diaminopimelate → ADP + H+ + phosphate + UDP-N-acetylmuramoyl-L-alanyl-D-glutamyl-meso-2,6-diaminopimeloyl-D-alanyl-D-alanine  (cytosol)

29. phospho-N-acetylmuramoyl-pentapeptide-transferase (meso-2,6-diaminopimelate), EC 2.7.8.13
   Undecaprenyl phosphate + UDP-N-acetylmuramoyl-L-alanyl-D-glutamyl-meso-2,6-diaminopimeloyl-D-alanyl-D-alanine → Undecaprenyl-diphospho-N-acetylmuramoyl-L-alanyl-D-glutamyl-meso-2,6-diaminopimeloyl-D-alanyl-D-alanine + UMP  (cytosol)
   Genes: WP_000964131.1 or IQC_RS0102865

30. UDP-N-acetylglucosamine-N-acetylmuramyl-(pentapeptide)pyrophosphoryl-undecaprenol N-acetylglucosamine transferase, EC 2.4.1.227
   UDP-N-acetyl-alpha-D-glucosamine(2-) + Undecaprenyl-diphospho-N-acetylmuramoyl-L-alanyl-D-glutamyl-meso-2,6-diaminopimeloyl-D-alanyl-D-alanine → H+ + Undecaprenyl-diphospho-N-acetylmuramoyl-(N-acetylglucosamine)-L-ala-D-glu-meso-2,6-diaminopimeloyl-D-ala-D-ala + UDP  (cytosol)
   Genes: WP_000016559.1 or IQC_RS0102880

31. glutamine synthetase (uaagmda), EC 6.3.1.2
   ATP + Ammonium + Undecaprenyl-diphospho-N-acetylmuramoyl-(N-acetylglucosamine)-L-ala-D-glu-meso-2,6-diaminopimeloyl-D-ala-D-ala → ADP + H+ + phosphate + Undecaprenyl-diphospho-N-acetylmuramoyl-(N-acetylglucosamine)-L-alanyl-D-glutaminyl-meso-2,6-diaminopimeloyl-D-alanyl-D-alanine  (cytosol)
   Genes: IQC_RS0121885

32. Peptidoglycan subunit synthesis
   Peptidoglycan polymer (n-1 subunits) + H+ + Undecaprenyl-diphospho-N-acetylmuramoyl-(N-acetylglucosamine)-L-ala-D-glu-meso-2,6-diaminopimeloyl-D-ala-D-ala → Peptidoglycan polymer (n subunits) + CO2 + Undecaprenyl diphosphate  (cytosol)
   Genes: IQC_RS0109830 or IQC_RS0103165

33. undecaprenyl-diphosphatase, EC 3.6.1.27
   H2O + Undecaprenyl diphosphate → H+ + phosphate + Undecaprenyl phosphate  (cytosol)
   Genes: IQC_RS0109105 or WP_000892317.1 or WP_001305111.1

34. UDP-N-acetylglucosamine:undecaprenylphosphate N-acetylglucosamine -1-phosphate transferase, EC 2.7.8.33
   UDP-N-acetyl-alpha-D-glucosamine(2-) + Undecaprenyl phosphate → UMP + Undecaprenyl diphospho N-acetyl-glucosamine  (cytosol)
   Genes: IQC_RS0121210

35. phospho-N-acetylmuramoyl-pentapeptide-transferase (gamma-glutamate), EC 2.7.8.13
   UDP-N-acetylmuramoyl-L-alanyl-gamma-D-glutamyl-L-lysyl-D-alanyl-D-alanine + Undecaprenyl phosphate → Undecaprenyl-diphospho-N-acetylmuramoyl-L-alanyl-gamma-D-glutamyl-L-lysyl-D-alanyl-D-alanine + UMP  (cytosol)
   Genes: WP_000964131.1 or IQC_RS0102865

36. UDP-N-acetylglucosamine-N-acetylmuramyl-(pentapeptide)pyrophosphoryl-undecaprenol N-acetylglucosamine transferase, EC 2.4.1.227
   Undecaprenyl-diphospho-N-acetylmuramoyl-L-alanyl-gamma-D-glutamyl-L-lysyl-D-alanyl-D-alanine + UDP-N-acetyl-alpha-D-glucosamine(2-) → H+ + Undecaprenyl-diphospho-N-acetylmuramoyl-(N-acetylglucosamine)-L-alanyl-gamma-D-glutamyl-L-lysyl-D-alanyl-D-alanine + UDP  (cytosol)
   Genes: WP_000016559.1 or IQC_RS0102880

37. glutamine synthetase (uaaGgla), EC 6.3.1.2
   ATP + Ammonium + Undecaprenyl-diphospho-N-acetylmuramoyl-(N-acetylglucosamine)-L-alanyl-gamma-D-glutamyl-L-lysyl-D-alanyl-D-alanine → ADP + H+ + phosphate + Undecaprenyl-diphospho-N-acetylmuramoyl-(N-acetylglucosamine)-L-alanyl-D-isoglutaminyl-L-lysyl-D-alanyl-D-alanine  (cytosol)
   Genes: IQC_RS0121885

38. Undecaprenyl diphosphate synthase, EC 2.5.1.31
   Farnesyl diphosphate + 8 Isopentenyl diphosphate → 8 Diphosphate + Undecaprenyl diphosphate  (cytosol)
   Genes: IQC_RS0103280

39. URFGTT, EC 2.1.1.-
   2-Octaprenyl-6-methoxy-1,4-benzoquinone + S-Adenosyl-L-methionine → 2-Octaprenyl-3-methyl-6-methoxy-1,4-benzoquinone + S-Adenosyl-L-homocysteine + H+  (cytosol)
   Genes: 1038927.5.110_13.peg

Genes: IQC_RS0121210, WP_000192748.1, IQC_RS0120845, WP_000964131.1, IQC_RS0102865, IQC_RS0116475, WP_000372364.1, IQC_RS0116470, WP_000423729.1, IQC_RS0119425, IQC_RS0109695, 1038927.5.229_5_4.peg, IQC_RS0121885, WP_001272796.1, IQC_RS0100270, IQC_RS0119220, IQC_RS0109095, IQC_RS0109830, IQC_RS0103165, 1038927.5.3137_3.peg, IQC_RS0121180, IQC_RS0121175, IQC_RS0102855, WP_000016559.1, IQC_RS0102880, IQC_RS0102870, IQC_RS0102885, WP_000919231.1, WP_000044868.1, IQC_RS0113470, WP_001016695.1, IQC_RS0109105, WP_000892317.1, WP_001305111.1, IQC_RS0103280, 1038927.5.110_13.peg